Fructose and mannose metabolism in Clostridium beijerinckii NCIMB 8052
Subsystem of AGORA 1.03 Clostridium beijerinckii NCIMB 8052, a genome-scale metabolic model of Clostridium beijerinckii NCIMB 8052. It holds 14 reactions and 19 genes.

1. D-Fructose 1-Phosphate D-Glyceraldehyde-3-Phosphate-Lyase (FBA2), EC 4.1.2.13
   D-Fructose 1-phosphate ⇌ Dihydroxyacetone phosphate + D-Glyceraldehyde  (cytosol)
   Genes: g.689.peg.1589

2. Rhamnulose-1-phosphate aldolase (RMPA), EC 4.1.2.19
   L-Rhamnulose 1-phosphate ⇌ Dihydroxyacetone phosphate + (S)-lactaldehyde  (cytosol)
   Genes: g.689.peg.4500

3. Triokinase (TRIOK), EC 2.7.1.28
   ATP + D-Glyceraldehyde → ADP + Glyceraldehyde 3-phosphate + H+  (cytosol)
   Genes: g.689.peg.4542

4. Fucokinase (FK), EC 2.7.1.52
   ATP + L-fucose → ADP + L-Fucose 1-phosphate + H+  (cytosol)
   Genes: g.689.peg.1153

5. Hexokinase (D-Mannose:ATP) (HEX4), EC 2.7.1.1, 2.7.1.7
   ATP + D-Mannose → ADP + H+ + D-Mannose 6-phosphate  (cytosol)

6. Mannose-6-Phosphate Isomerase (MAN6PI), EC 5.3.1.8
   D-Mannose 6-phosphate ⇌ D-Fructose 6-phosphate  (cytosol)
   Genes: g.689.peg.2736 or g.689.peg.904 or g.689.peg.2450 or g.689.peg.2828

7. mannitol-1-phosphate 5-dehydrogenase (M1PD), EC 1.1.1.17
   D-Mannitol 1-phosphate + NAD+ ⇌ D-Fructose 6-phosphate + H+ + NADH  (cytosol)
   Genes: (g.689.peg.1752 or g.689.peg.4763) or (g.689.peg.1752 or g.689.peg.4763)

8. sorbitol-6-phosphate dehydrogenase (SBTPD), EC 1.1.1.140
   NAD+ + D-Sorbitol 6-phosphate ⇌ D-Fructose 6-phosphate + H+ + NADH  (cytosol)
   Genes: g.689.peg.2730 or g.689.peg.2730

9. Phosphomannomutase (PMANM), EC 5.4.2.8
   D-Mannose 1-phosphate ⇌ D-Mannose 6-phosphate  (cytosol)
   Genes: g.689.peg.390

10. mannose-1-phosphate guanylyltransferase (MAN1PT), EC 2.7.7.13
   GTP + H+ + D-Mannose 1-phosphate → GDP-alpha-D-mannose(2-) + Diphosphate  (cytosol)
   Genes: g.689.peg.2921 or g.689.peg.2921

11. L-rhamnose isomerase (RMI), EC 5.3.1.14
   L-Rhamnose ⇌ L-Rhamnulose  (cytosol)
   Genes: g.689.peg.4896 or g.689.peg.4896

12. rhamnulokinase (RMK), EC 2.7.1.5
   ATP + L-Rhamnulose → ADP + H+ + L-Rhamnulose 1-phosphate  (cytosol)
   Genes: g.689.peg.3059

13. xylose isomerase (XYLI2), EC 5.3.1.5
   D-glucose ⇌ D-Fructose  (cytosol)
   Genes: g.689.peg.1225 or g.689.peg.2846

14. Hexokinase (D-Fructose:ATP) (HEX7), EC 2.7.1.1, 2.7.1.4
   ATP + D-Fructose → ADP + D-Fructose 6-phosphate + H+  (cytosol)
   Genes: g.689.peg.2863 or g.689.peg.3405

Genes: g.689.peg.1589, g.689.peg.1153, g.689.peg.2863, g.689.peg.3405, g.689.peg.1752, g.689.peg.4763, g.689.peg.2921, g.689.peg.2736, g.689.peg.904, g.689.peg.2450, g.689.peg.2828, g.689.peg.390, g.689.peg.4896, g.689.peg.3059, g.689.peg.4500, g.689.peg.2730, g.689.peg.4542, g.689.peg.1225, g.689.peg.2846